One subsystem of Path2Models BMID000000142381, a genome-scale metabolic model of Rhizobium tropici CIAT 899: 2 reactions and 1 gene.
The model assigns no subsystems; reactions are grouped by the KEGG pathway of their KEGG reaction, so a group may be only a fragment of its pathway. Arrows are two-way because the pipeline did not curate directions.

- H(+) + phosphoethanolamine + 1-O-(alk-1-enyl)-2-O-acylglycerol <=> 1-(alk-1-enyl)-2-acyl-sn-glycero-3-phosphoethanolamine + H2O in the intracellular. Plasmenylethanolamine ethanolamine phosphohydrolase (EC 3.1.4.3), encoded by RTCIAT899_CH15445.
- H(+) + 1-(alk-1-enyl)-2-acyl-sn-glycero-3-phosphoethanolamine + CMP <=> 1-O-(alk-1-enyl)-2-O-acylglycerol + CDP-ethanolamine(1-) in the intracellular. R07384 (EC 2.7.8.1), encoded by RTCIAT899_CH15445.

Subsystem: Ether lipid metabolism